iSR432 (desmondlun/MOST): Cofactor and Prosthetic Group Biosynthesis
Organism: an organism or community that the file does not name
17 reactions.

1. glutamyl-tRNAreductase, EC 1.2.1.70
   L-Glutamyl-tRNA(Glu) + H+ + Nicotinamide adenine dinucleotide phosphate - reduced => L-Glutamate 1-semialdehyde + Nicotinamide adenine dinucleotide phosphate + TRNA (Glu)  (cytosol)

2. glutamate-1-semialdehydeaminotransferase, EC 5.4.3.8
   L-Glutamate 1-semialdehyde => 5-Amino-4-oxopentanoate  (cytosol)

3. Nicotinate-nucleotidedimethylbenzimidazolephosphoribosyltransferase, EC 2.4.2.21
   5,6-Dimethylbenzimidazole + Nicotinate D-ribonucleotide => N1-(5-Phospho-alpha-D-ribosyl)-5,6-dimethylbenzimidazole + H+ + Nicotinate  (cytosol)

4. alpha-ribazole5-phosphatephosphatase, EC 3.1.3.73
   N1-(5-Phospho-alpha-D-ribosyl)-5,6-dimethylbenzimidazole + H2O => Phosphate + N1-(alpha-D-ribosyl)-5,6-dimethylbenzimidazole  (cytosol)

5. Adenosylcobalamin5'-phosphatesynthase, EC 2.7.8.26
   Adenosine-GDP-cobinamide + N1-(alpha-D-ribosyl)-5,6-dimethylbenzimidazole => Adenosylcobalamin + GMP C10H12N5O8P + H+  (cytosol)

6. _1-deoxy-D-xylulose5-phosphatesynthase, EC 2.2.1.7
   Glyceraldehyde 3-phosphate + H+ + Pyruvate => CO2 + 1-deoxy-D-xylulose 5-phosphate  (cytosol)

7. Pyridoxine5'-phosphatesynthase
   1-deoxy-D-xylulose 5-phosphate + Nicotinamide adenine dinucleotide + O-Phospho-4-hydroxy-L-threonine => CO2 + H+ + 2 H2O + Nicotinamide adenine dinucleotide - reduced + Pyridoxine 5'-phosphate + Phosphate  (cytosol)

8. _1-deoxy-D-xylulosereductoisomerase, EC 1.1.1.267
   1-deoxy-D-xylulose 5-phosphate + H+ + Nicotinamide adenine dinucleotide phosphate - reduced => 2-C-methyl-D-erythritol 4-phosphate + Nicotinamide adenine dinucleotide phosphate  (cytosol)

9. _2-C-methyl-D-erythritol4-phosphatecytidylyltransferase, EC 2.7.7.60
   2-C-methyl-D-erythritol 4-phosphate + CTP C9H12N3O14P3 + H+ => 4-(cytidine 5'-diphospho)-2-C-methyl-D-erythritol + Diphosphate  (cytosol)

10. _4-(cytidine5'-diphospho)-2-C-methyl-D-erythritolkinase, EC 2.7.1.148
   4-(cytidine 5'-diphospho)-2-C-methyl-D-erythritol + ATP C10H12N5O13P3 => 2-phospho-4-(cytidine 5'-diphospho)-2-C-methyl-D-erythritol + ADP C10H12N5O10P2 + H+  (cytosol)

11. _2-C-methyl-D-erythritol2,4-cyclodiphosphatesynthase, EC 4.6.1.12
   2-phospho-4-(cytidine 5'-diphospho)-2-C-methyl-D-erythritol => 2-C-methyl-D-erythritol 2,4-cyclodiphosphate + CMP C9H12N3O8P  (cytosol)

12. _2C-methyl-D-erythritol2,4cyclodiphosphatedehydratase, EC 1.17.4.3
   2-C-methyl-D-erythritol 2,4-cyclodiphosphate + H+ => 1-hydroxy-2-methyl-2-(E)-butenyl 4-diphosphate + H2O  (cytosol)

13. _1-hydroxy-2-methyl-2-(E)-butenyl4-diphosphatereductase(ipdp), EC 1.17.1.2
   H+ + 1-hydroxy-2-methyl-2-(E)-butenyl 4-diphosphate + Nicotinamide adenine dinucleotide - reduced => H2O + Isopentenyl diphosphate + Nicotinamide adenine dinucleotide  (cytosol)

14. Adenosylcobinamidekinase, EC 2.7.1.156
   Adenosyl cobinamide + ATP C10H12N5O13P3 => Adenosyl cobinamide phosphate + ADP C10H12N5O10P2 + H+  (cytosol)

15. Adenosylcobinamidephosphateguanyltransferase, EC 2.7.7.62
   Adenosyl cobinamide phosphate + GTP C10H12N5O14P3 + H+ => Adenosine-GDP-cobinamide + Diphosphate  (cytosol)

16. biotinsynthase(ala-Lproducing), EC 2.8.1.6
   cys-L + Dethiobiotin <=> ala-L + Biotin + 2 H+  (cytosol)

17. _8-amino-7-oxononanoatesynthase, EC 2.3.1.47
   ala-L + H+ + Pimeloyl-CoA <=> 8-Amino-7-oxononanoate + CO2 + Coenzyme A  (cytosol)